Rickettsia prowazekii str. Madrid E SEED model (ModelSEED/ProjectNotebooks): Pyruvate metabolism II: acetyl-CoA, acetogenesis from pyruvate
Organism: Rickettsia prowazekii str. Madrid E
3 reactions and 3 genes.

- Acetyl-CoA + Dihydrolipoamide <-> CoA + S-Acetyldihydrolipoamide in the cytosol. acetyl-CoA:enzyme N6-(dihydrolipoyl)lysine S-acetyltransferase (EC 2.3.1.12), encoded by peg.507.
- Lipoamide + 2-Hydroxyethyl-ThPP <-> TPP + S-Acetyldihydrolipoamide in the cytosol. 2-(alpha-Hydroxyethyl)thiamine diphosphate:lipoamide (EC 1.2.4.1), encoded by peg.250 and peg.251.
- Pyruvate + TPP + H+ -> CO2 + 2-Hydroxyethyl-ThPP in the cytosol. pyruvate:thiamin diphosphate acetaldehydetransferase (EC 1.2.4.1), encoded by peg.250 and peg.251.

Genes: peg.250, peg.251, peg.507